Metabolic pathways - Paenibacillus durus (part 2 of 7)
KEGG pathway pdu01100
Organism: Paenibacillus durus (Prokaryotes > Bacteria > Bacilli > Paenibacillus)
Projected from a reference pathway through KEGG orthologs, so not all of it need apply to this organism.

[Methionine biosynthesis, aspartate => homoserine => methionine (module M00017, complete in this genome)]
(3) L-Aspartate 4-semialdehyde <=> L-Homoserine. L-Homoserine + NAD+ <=> L-Aspartate 4-semialdehyde + NADH + H+ (R01773, EC 1.1.1.3). Catalysed by homoserine dehydrogenase: PDUR_20755. Alternatively: L-Homoserine + NADP+ <=> L-Aspartate 4-semialdehyde + NADPH + H+ (R01775, EC 1.1.1.3). Catalysed by homoserine dehydrogenase: PDUR_20755.
(4) L-Homoserine <=> O-Succinyl-L-homoserine. Succinyl-CoA + L-Homoserine <=> CoA + O-Succinyl-L-homoserine (R01777, EC 2.3.1.46). Catalysed by homoserine O-succinyltransferase/O-acetyltransferase: PDUR_09360.
(5) O-Succinyl-L-homoserine <=> L-Cystathionine. O-Succinyl-L-homoserine + L-Cysteine <=> L-Cystathionine + Succinate (R03260, EC 2.5.1.48). Catalysed by cystathionine gamma-synthase: PDUR_09365.
(6) From the product of step 3: L-Homoserine <=> O-Phospho-L-homoserine. ATP + L-Homoserine <=> ADP + O-Phospho-L-homoserine (R01771, EC 2.7.1.39). Catalysed by homoserine kinase: PDUR_20750.
(7) O-Phospho-L-homoserine <=> L-Cystathionine. Reaction R13363. No gene is listed for this step.
(8) L-Cystathionine <=> L-Homocysteine. L-Cystathionine + H2O <=> L-Homocysteine + Ammonia + Pyruvate (R01286, EC 4.4.1.13). Catalysed by cysteine-S-conjugate beta-lyase: PDUR_10990, PDUR_11405.
(9) L-Homocysteine <=> L-Methionine. 5-Methyltetrahydrofolate + L-Homocysteine <=> Tetrahydrofolate + L-Methionine (R00946, EC 2.1.1.13). Catalysed by 5-methyltetrahydrofolate--homocysteine methyltransferase: PDUR_15705; methionine synthase / methylenetetrahydrofolate reductase (NADH): PDUR_12715. Alternatively: 5-Methyltetrahydropteroyltri-L-glutamate + L-Homocysteine <=> Tetrahydropteroyltri-L-glutamate + L-Methionine (R04405, EC 2.1.1.14). Catalysed by 5-methyltetrahydropteroyltriglutamate--homocysteine methyltransferase: PDUR_18655.

[C5 isoprenoid biosynthesis, non-mevalonate pathway (module M00096, complete in this genome)]
(1) D-Glyceraldehyde 3-phosphate + Pyruvate <=> 1-Deoxy-D-xylulose 5-phosphate. Pyruvate + D-Glyceraldehyde 3-phosphate <=> 1-Deoxy-D-xylulose 5-phosphate + CO2 (R05636, EC 2.2.1.7). Catalysed by 1-deoxy-D-xylulose-5-phosphate synthase: PDUR_18370.
(2) 1-Deoxy-D-xylulose 5-phosphate <=> 2-C-Methyl-D-erythritol 4-phosphate. 2-C-Methyl-D-erythritol 4-phosphate + NADP+ <=> 1-Deoxy-D-xylulose 5-phosphate + NADPH + H+ (R05688, EC 1.1.1.267). Catalysed by 1-deoxy-D-xylulose-5-phosphate reductoisomerase: PDUR_16390.
(3) 2-C-Methyl-D-erythritol 4-phosphate <=> 4-(Cytidine 5'-diphospho)-2-C-methyl-D-erythritol. 2-C-Methyl-D-erythritol 4-phosphate + CTP <=> 4-(Cytidine 5'-diphospho)-2-C-methyl-D-erythritol + Diphosphate (R05633, EC 2.7.7.60). Catalysed by 2-C-methyl-D-erythritol 4-phosphate cytidylyltransferase: PDUR_24575.
(4) 4-(Cytidine 5'-diphospho)-2-C-methyl-D-erythritol <=> 2-Phospho-4-(cytidine 5'-diphospho)-2-C-methyl-D-erythritol. 4-(Cytidine 5'-diphospho)-2-C-methyl-D-erythritol + ATP <=> 2-Phospho-4-(cytidine 5'-diphospho)-2-C-methyl-D-erythritol + ADP (R05634, EC 2.7.1.148). Catalysed by 4-diphosphocytidyl-2-C-methyl-D-erythritol kinase: ipk (PDUR_00170).
(5) 2-Phospho-4-(cytidine 5'-diphospho)-2-C-methyl-D-erythritol <=> 2-C-Methyl-D-erythritol 2,4-cyclodiphosphate. 2-Phospho-4-(cytidine 5'-diphospho)-2-C-methyl-D-erythritol <=> 2-C-Methyl-D-erythritol 2,4-cyclodiphosphate + CMP (R05637, EC 4.6.1.12). Catalysed by 2-C-methyl-D-erythritol 2,4-cyclodiphosphate synthase: PDUR_24570.
(6) 2-C-Methyl-D-erythritol 2,4-cyclodiphosphate <=> 1-Hydroxy-2-methyl-2-butenyl 4-diphosphate. 2-C-Methyl-D-erythritol 2,4-cyclodiphosphate + 2 Reduced ferredoxin <=> 1-Hydroxy-2-methyl-2-butenyl 4-diphosphate + H2O + 2 Oxidized ferredoxin (R08689, EC 1.17.7.1). Catalysed by (E)-4-hydroxy-3-methylbut-2-enyl-diphosphate synthase: PDUR_20970. Alternatively: 1-Hydroxy-2-methyl-2-butenyl 4-diphosphate + H2O + Oxidized flavodoxin <=> 2-C-Methyl-D-erythritol 2,4-cyclodiphosphate + Reduced flavodoxin (R10859, EC 1.17.7.3). Catalysed by (E)-4-hydroxy-3-methylbut-2-enyl-diphosphate synthase: PDUR_20970.
(7) 1-Hydroxy-2-methyl-2-butenyl 4-diphosphate <=> Isopentenyl diphosphate. 1-Hydroxy-2-methyl-2-butenyl 4-diphosphate + 2 Reduced ferredoxin + 2 H+ <=> Isopentenyl diphosphate + 2 Oxidized ferredoxin + H2O (R05884, EC 1.17.7.4). Catalysed by 4-hydroxy-3-methylbut-2-en-1-yl diphosphate reductase: PDUR_09440.
(8) Isopentenyl diphosphate <=> Dimethylallyl diphosphate (R01123, EC 5.3.3.2). Catalysed by isopentenyl-diphosphate Delta-isomerase: PDUR_25550.

[Heme biosynthesis, bacteria, glutamyl-tRNA => coproporphyrin III => heme (module M00926, complete in this genome)]
(1) L-Glutamyl-tRNA(Glu) <=> (S)-4-Amino-5-oxopentanoate. L-Glutamyl-tRNA(Glu) + NADPH + H+ <=> (S)-4-Amino-5-oxopentanoate + tRNA(Glu) + NADP+ (R04109, EC 1.2.1.70). Catalysed by glutamyl-tRNA reductase: PDUR_20950.
(2) (S)-4-Amino-5-oxopentanoate <=> 5-Aminolevulinate. 5-Aminolevulinate <=> (S)-4-Amino-5-oxopentanoate (R02272, EC 5.4.3.8). Catalysed by glutamate-1-semialdehyde 2,1-aminomutase: PDUR_03340, PDUR_20910.
(3) 5-Aminolevulinate <=> Porphobilinogen. 2 5-Aminolevulinate <=> Porphobilinogen + 2 H2O (R00036, EC 4.2.1.24). Catalysed by porphobilinogen synthase: PDUR_20915.
(4) Porphobilinogen <=> Hydroxymethylbilane. 4 Porphobilinogen + H2O <=> Hydroxymethylbilane + 4 Ammonia (R00084, EC 2.5.1.61). Catalysed by hydroxymethylbilane synthase: PDUR_20935.
(5) Hydroxymethylbilane <=> Uroporphyrinogen III. Hydroxymethylbilane <=> Uroporphyrinogen III + H2O (R03165, EC 4.2.1.75). Catalysed by uroporphyrinogen-III synthase: PDUR_25690; uroporphyrinogen III methyltransferase / synthase: PDUR_20930.
(6) Uroporphyrinogen III <=> Coproporphyrinogen III. Uroporphyrinogen III <=> Coproporphyrinogen III + 4 CO2 (R03197, EC 4.1.1.37). Catalysed by uroporphyrinogen decarboxylase: PDUR_06390, PDUR_10950.
(7) Coproporphyrinogen III <=> Coproporphyrin III. Coproporphyrinogen III + 3 Oxygen <=> Coproporphyrin III + 3 Hydrogen peroxide (R04178, EC 1.3.3.15). Catalysed by protoporphyrinogen/coproporphyrinogen III oxidase: PDUR_10960.
(8) Coproporphyrin III <=> Fe-coproporphyrin III. Fe-coproporphyrin III + 2 H+ <=> Coproporphyrin III + Fe2+ (R11329, EC 4.99.1.9). Catalysed by protoporphyrin/coproporphyrin ferrochelatase: PDUR_10955.
(9) Fe-coproporphyrin III <=> Heme. Fe-coproporphyrin III + 2 Hydrogen peroxide <=> Heme + 2 CO2 + 4 H2O (R11522, EC 1.3.98.5). Catalysed by hydrogen peroxide-dependent heme synthase: PDUR_21990.

[Lysine biosynthesis, DAP aminotransferase pathway, aspartate => lysine (module M00527, complete in this genome)]
(1) L-Aspartate <=> 4-Phospho-L-aspartate. Reaction R00480 (PDUR_16265, PDUR_18475), as in step 1 of module M00017.
(2) 4-Phospho-L-aspartate <=> L-Aspartate 4-semialdehyde. Reaction R02291 (PDUR_17825), as in step 2 of module M00017.
(3) L-Aspartate 4-semialdehyde <=> (2S,4S)-4-Hydroxy-2,3,4,5-tetrahydrodipicolinate. L-Aspartate 4-semialdehyde + Pyruvate <=> (2S,4S)-4-Hydroxy-2,3,4,5-tetrahydrodipicolinate + H2O (R10147, EC 4.3.3.7). Catalysed by 4-hydroxy-tetrahydrodipicolinate synthase: PDUR_16260, PDUR_23760.
(4) (2S,4S)-4-Hydroxy-2,3,4,5-tetrahydrodipicolinate <=> 2,3,4,5-Tetrahydrodipicolinate. 2,3,4,5-Tetrahydrodipicolinate + NAD+ + H2O <=> (2S,4S)-4-Hydroxy-2,3,4,5-tetrahydrodipicolinate + NADH + H+ (R04198, EC 1.17.1.8). Catalysed by 4-hydroxy-tetrahydrodipicolinate reductase: PDUR_17325. Alternatively: 2,3,4,5-Tetrahydrodipicolinate + NADP+ + H2O <=> (2S,4S)-4-Hydroxy-2,3,4,5-tetrahydrodipicolinate + NADPH + H+ (R04199, EC 1.17.1.8). Catalysed by 4-hydroxy-tetrahydrodipicolinate reductase: PDUR_17325.
(5) 2,3,4,5-Tetrahydrodipicolinate <=> LL-2,6-Diaminoheptanedioate. LL-2,6-Diaminoheptanedioate + 2-Oxoglutarate <=> 2,3,4,5-Tetrahydrodipicolinate + L-Glutamate + H2O (R07613, EC 2.6.1.83). Catalysed by LL-diaminopimelate aminotransferase: PDUR_08695, PDUR_19695.
(6) LL-2,6-Diaminoheptanedioate <=> meso-2,6-Diaminoheptanedioate (R02735, EC 5.1.1.7). Catalysed by diaminopimelate epimerase: PDUR_12690.
(7) meso-2,6-Diaminoheptanedioate <=> L-Lysine. meso-2,6-Diaminoheptanedioate <=> L-Lysine + CO2 (R00451, EC 4.1.1.20). Catalysed by diaminopimelate decarboxylase: PDUR_17770.

[Deoxyribonucleotide biosynthesis, ADP/GDP/CDP/UDP => dATP/dGTP/dCTP/dUTP (module M00053, complete in this genome)]
(1) ADP <=> dADP. dADP + Thioredoxin disulfide + H2O <=> Thioredoxin + ADP (R02017, EC 1.17.4.1). Catalysed by ribonucleoside-diphosphate reductase alpha chain: PDUR_02140, PDUR_11470; ribonucleoside-diphosphate reductase beta chain: PDUR_02135.
(2) dADP <=> dATP. ATP + dADP <=> ADP + dATP (R01137, EC 2.7.4.6). Catalysed by nucleoside-diphosphate kinase: PDUR_17470.
(3) New starting compound: GDP <=> dGDP. dGDP + Thioredoxin disulfide + H2O <=> GDP + Thioredoxin (R02019, EC 1.17.4.1). Catalysed by ribonucleoside-diphosphate reductase alpha chain: PDUR_02140, PDUR_11470; ribonucleoside-diphosphate reductase beta chain: PDUR_02135.
(4) dGDP <=> dGTP. ATP + dGDP <=> ADP + dGTP (R01857, EC 2.7.4.6). Catalysed by nucleoside-diphosphate kinase: PDUR_17470.
(5) New starting compound: CDP <=> dCDP. dCDP + Thioredoxin disulfide + H2O <=> Thioredoxin + CDP (R02024, EC 1.17.4.1). Catalysed by ribonucleoside-diphosphate reductase alpha chain: PDUR_02140, PDUR_11470; ribonucleoside-diphosphate reductase beta chain: PDUR_02135.
(6) dCDP <=> dCTP. ATP + dCDP <=> ADP + dCTP (R02326, EC 2.7.4.6). Catalysed by nucleoside-diphosphate kinase: PDUR_17470.
(7) New starting compound: UDP <=> dUDP. dUDP + Thioredoxin disulfide + H2O <=> Thioredoxin + UDP (R02018, EC 1.17.4.1). Catalysed by ribonucleoside-diphosphate reductase alpha chain: PDUR_02140, PDUR_11470; ribonucleoside-diphosphate reductase beta chain: PDUR_02135.
(8) dUDP <=> dUTP. ATP + dUDP <=> ADP + dUTP (R02331, EC 2.7.4.6). Catalysed by nucleoside-diphosphate kinase: PDUR_17470.

[PreQ1 biosynthesis, GTP => 7-Aminomethyl-7-deazaguanine (module M00988, complete in this genome)]
(1) GTP <=> Formamidopyrimidine nucleoside triphosphate. Reaction R00428 (PDUR_03230), as in step 1 of module M00126.
(2) Formamidopyrimidine nucleoside triphosphate <=> 2,5-Diaminopyrimidine nucleoside triphosphate. Reaction R05046 (PDUR_03230), as in step 2 of module M00126.
(3) 2,5-Diaminopyrimidine nucleoside triphosphate <=> 2,5-Diamino-6-(5'-triphosphoryl-3',4'-trihydroxy-2'-oxopentyl)-amino-4-oxopyrimidine. Reaction R05048 (PDUR_03230), as in step 3 of module M00126.
(4) 2,5-Diamino-6-(5'-triphosphoryl-3',4'-trihydroxy-2'-oxopentyl)-amino-4-oxopyrimidine <=> 7,8-Dihydroneopterin 3'-triphosphate. Reaction R04639 (PDUR_03230), as in step 4 of module M00126.
(5) 7,8-Dihydroneopterin 3'-triphosphate <=> 6-Carboxy-5,6,7,8-tetrahydropterin. 7,8-Dihydroneopterin 3'-triphosphate + H2O <=> 6-Carboxy-5,6,7,8-tetrahydropterin + Acetaldehyde + Triphosphate (R09959, EC 4.1.2.50). Catalysed by 6-pyruvoyltetrahydropterin/6-carboxytetrahydropterin synthase: PDUR_15155.
(6) 6-Carboxy-5,6,7,8-tetrahydropterin <=> 7-Carboxy-7-carbaguanine. 6-Carboxy-5,6,7,8-tetrahydropterin <=> 7-Carboxy-7-carbaguanine + Ammonia (R10002, EC 4.3.99.3). Catalysed by 7-carboxy-7-deazaguanine synthase: PDUR_15150.
(7) 7-Carboxy-7-carbaguanine <=> 7-Cyano-7-carbaguanine. 2 ATP + Ammonia + 7-Carboxy-7-carbaguanine <=> 2 AMP + 2 Diphosphate + 7-Cyano-7-carbaguanine (R09978, EC 6.3.4.20). Catalysed by 7-cyano-7-deazaguanine synthase: PDUR_15160.
(8) 7-Cyano-7-carbaguanine <=> 7-Aminomethyl-7-carbaguanine. 7-Aminomethyl-7-carbaguanine + 2 NADP+ <=> 7-Cyano-7-carbaguanine + 2 NADPH + 2 H+ (R07605, EC 1.7.1.13). Catalysed by 7-cyano-7-deazaguanine reductase: PDUR_15165.

[Shikimate pathway, phosphoenolpyruvate + erythrose-4P => chorismate (module M00022, complete in this genome)]
(1) Phosphoenolpyruvate + D-Erythrose 4-phosphate <=> 2-Dehydro-3-deoxy-D-arabino-heptonate 7-phosphate. Phosphoenolpyruvate + D-Erythrose 4-phosphate + H2O <=> 2-Dehydro-3-deoxy-D-arabino-heptonate 7-phosphate + Orthophosphate (R01826, EC 2.5.1.54). Catalysed by 3-deoxy-7-phosphoheptulonate synthase: PDUR_09445; 3-deoxy-7-phosphoheptulonate synthase / chorismate mutase: PDUR_23440.
(2) 2-Dehydro-3-deoxy-D-arabino-heptonate 7-phosphate <=> 3-Dehydroquinate. 2-Dehydro-3-deoxy-D-arabino-heptonate 7-phosphate <=> 3-Dehydroquinate + Orthophosphate (R03083, EC 4.2.3.4). Catalysed by 3-dehydroquinate synthase: PDUR_17450.
(3) 3-Dehydroquinate <=> 3-Dehydroshikimate. 3-Dehydroquinate <=> 3-Dehydroshikimate + H2O (R03084, EC 4.2.1.10). Catalysed by 3-dehydroquinate dehydratase I: PDUR_05625.
(4) 3-Dehydroshikimate <=> Shikimate. Shikimate + NADP+ <=> 3-Dehydroshikimate + NADPH + H+ (R02413, EC 1.1.1.25). Catalysed by shikimate dehydrogenase: PDUR_08620.
(5) Shikimate <=> Shikimate 3-phosphate. ATP + Shikimate <=> ADP + Shikimate 3-phosphate (R02412, EC 2.7.1.71). Catalysed by shikimate kinase: PDUR_05630, PDUR_12500.
(6) Shikimate 3-phosphate <=> 5-O-(1-Carboxyvinyl)-3-phosphoshikimate. Phosphoenolpyruvate + Shikimate 3-phosphate <=> Orthophosphate + 5-O-(1-Carboxyvinyl)-3-phosphoshikimate (R03460, EC 2.5.1.19). Catalysed by 3-phosphoshikimate 1-carboxyvinyltransferase: PDUR_12510.
(7) 5-O-(1-Carboxyvinyl)-3-phosphoshikimate <=> Chorismate. 5-O-(1-Carboxyvinyl)-3-phosphoshikimate <=> Chorismate + Orthophosphate (R01714, EC 4.2.3.5). Catalysed by chorismate synthase: PDUR_17455.

[UDP-MurNAc biosynthesis, Fru-6P => UDP-MurNAc (module M00995, complete in this genome)]
(1) D-Fructose 6-phosphate <=> D-Glucosamine 6-phosphate. L-Glutamine + D-Fructose 6-phosphate <=> L-Glutamate + D-Glucosamine 6-phosphate (R00768, EC 2.6.1.16). Catalysed by glutamine---fructose-6-phosphate transaminase (isomerizing): PDUR_24000.
(2) D-Glucosamine 6-phosphate <=> alpha-D-Glucosamine 1-phosphate. alpha-D-Glucosamine 1-phosphate <=> D-Glucosamine 6-phosphate (R02060, EC 5.4.2.10). Catalysed by phosphoglucosamine mutase: PDUR_24010.
(3) alpha-D-Glucosamine 1-phosphate <=> N-Acetyl-alpha-D-glucosamine 1-phosphate. Acetyl-CoA + alpha-D-Glucosamine 1-phosphate <=> CoA + N-Acetyl-alpha-D-glucosamine 1-phosphate (R05332, EC 2.3.1.157). Catalysed by bifunctional UDP-N-acetylglucosamine pyrophosphorylase / glucosamine-1-phosphate N-acetyltransferase: glmU (PDUR_00185).
(4) N-Acetyl-alpha-D-glucosamine 1-phosphate <=> UDP-N-acetyl-alpha-D-glucosamine. UTP + N-Acetyl-alpha-D-glucosamine 1-phosphate <=> Diphosphate + UDP-N-acetyl-alpha-D-glucosamine (R00416, EC 2.7.7.23). Catalysed by bifunctional UDP-N-acetylglucosamine pyrophosphorylase / glucosamine-1-phosphate N-acetyltransferase: glmU.
(5) UDP-N-acetyl-alpha-D-glucosamine <=> UDP-N-acetyl-3-(1-carboxyvinyl)-D-glucosamine. Phosphoenolpyruvate + UDP-N-acetyl-alpha-D-glucosamine <=> UDP-N-acetyl-3-(1-carboxyvinyl)-D-glucosamine + Orthophosphate (R00660, EC 2.5.1.7). Catalysed by UDP-N-acetylglucosamine 1-carboxyvinyltransferase: PDUR_00615, PDUR_19810, PDUR_25415.
(6) UDP-N-acetyl-3-(1-carboxyvinyl)-D-glucosamine <=> UDP-N-acetylmuramate. UDP-N-acetylmuramate + NAD+ <=> UDP-N-acetyl-3-(1-carboxyvinyl)-D-glucosamine + NADH + H+ (R03191, EC 1.3.1.98). Catalysed by UDP-N-acetylmuramate dehydrogenase: murB (PDUR_15195). Alternatively: UDP-N-acetylmuramate + NADP+ <=> UDP-N-acetyl-3-(1-carboxyvinyl)-D-glucosamine + NADPH + H+ (R03192, EC 1.3.1.98). Catalysed by UDP-N-acetylmuramate dehydrogenase: murB.

[Pyrimidine degradation, uracil => beta-alanine, thymine => 3-aminoisobutanoate (module M00046, complete in this genome)]
(1) Uracil <=> 5,6-Dihydrouracil. 5,6-Dihydrouracil + NAD+ <=> Uracil + NADH + H+ (R00977, EC 1.3.1.1). Catalysed by dihydropyrimidine dehydrogenase (NAD+) subunit PreT: PDUR_26240; dihydropyrimidine dehydrogenase (NAD+) subunit PreA: PDUR_26235.
(2) 5,6-Dihydrouracil <=> 3-Ureidopropionate. 5,6-Dihydrouracil + H2O <=> 3-Ureidopropionate (R02269, EC 3.5.2.2). Catalysed by dihydropyrimidinase: PDUR_26230.
(3) 3-Ureidopropionate <=> beta-Alanine. 3-Ureidopropionate + H2O <=> beta-Alanine + CO2 + Ammonia (R00905, EC 3.5.1.6). Catalysed by beta-ureidopropionase / N-carbamoyl-L-amino-acid hydrolase: PDUR_01310, PDUR_14815.
(4) New starting compound: Thymine <=> (R)-5,6-Dihydrothymine. (R)-5,6-Dihydrothymine + NAD+ <=> Thymine + NADH + H+ (R11026, EC 1.3.1.1). Catalysed by dihydropyrimidine dehydrogenase (NAD+) subunit PreT: PDUR_26240; dihydropyrimidine dehydrogenase (NAD+) subunit PreA: PDUR_26235.
(5) (R)-5,6-Dihydrothymine <=> (R)-3-Ureidoisobutyrate. (R)-5,6-Dihydrothymine + H2O <=> (R)-3-Ureidoisobutyrate (R03055, EC 3.5.2.2). Catalysed by dihydropyrimidinase: PDUR_26230.
(6) (R)-3-Ureidoisobutyrate <=> (R)-3-Amino-2-methylpropanoate. (R)-3-Ureidoisobutyrate + H2O <=> (R)-3-Amino-2-methylpropanoate + CO2 + Ammonia (R04666, EC 3.5.1.6). Catalysed by beta-ureidopropionase / N-carbamoyl-L-amino-acid hydrolase: PDUR_01310, PDUR_14815.

[NAD biosynthesis, aspartate => quinolinate => NAD (module M00115, complete in this genome)]
(1) L-Aspartate <=> Iminoaspartate. L-Aspartate + Oxygen <=> Iminoaspartate + Hydrogen peroxide (R00481, EC 1.4.3.16). Catalysed by L-aspartate oxidase: PDUR_00305, PDUR_11570.
(2) Iminoaspartate <=> Quinolinate. Quinolinate + 2 H2O + Orthophosphate <=> Iminoaspartate + Glycerone phosphate (R04292, EC 2.5.1.72). Catalysed by quinolinate synthase: PDUR_00300.
(3) Quinolinate <=> Nicotinate D-ribonucleotide. Nicotinate D-ribonucleotide + Diphosphate + CO2 <=> Quinolinate + 5-Phospho-alpha-D-ribose 1-diphosphate (R03348, EC 2.4.2.19). Catalysed by nicotinate-nucleotide pyrophosphorylase (carboxylating): PDUR_00310.
(4) Nicotinate D-ribonucleotide <=> Deamino-NAD+. ATP + Nicotinate D-ribonucleotide <=> Diphosphate + Deamino-NAD+ (R03005, EC 2.7.7.1, 2.7.7.18). Catalysed by nicotinate-nucleotide adenylyltransferase: nadD (PDUR_08630); HTH-type transcriptional regulator, transcriptional repressor of NAD biosynthesis genes: PDUR_27370.
(5) Deamino-NAD+ <=> NAD+. ATP + Deamino-NAD+ + Ammonia <=> AMP + Diphosphate + NAD+ (R00189, EC 6.3.1.5). Catalysed by NAD+ synthase: PDUR_03190. Alternatively: ATP + Deamino-NAD+ + L-Glutamine + H2O <=> AMP + Diphosphate + NAD+ + L-Glutamate (R00257, EC 6.3.5.1). Catalysed by NAD+ synthase (glutamine-hydrolysing): PDUR_12170.

[Pyrimidine deoxyribonucleotide biosynthesis, UDP => dTTP (module M00938, complete in this genome)]
(1) UDP <=> dUDP. Reaction R02018 (PDUR_02140, PDUR_11470, PDUR_02135), as in step 7 of module M00053.
(2) dUDP <=> dUTP. Reaction R02331 (PDUR_17470), as in step 8 of module M00053.
(3) dUTP <=> dUMP. dUTP + H2O <=> dUMP + Diphosphate (R02100, EC 3.6.1.23). Catalysed by dUTP diphosphatase: PDUR_16280.
(4) dUMP <=> dTMP. dUMP + 5,10-Methylenetetrahydrofolate <=> Dihydrofolate + dTMP (R02101, EC 2.1.1.45). Catalysed by thymidylate synthase: PDUR_15600.
(5) dTMP <=> dTDP. ATP + dTMP <=> ADP + dTDP (R02094, EC 2.7.4.9). Catalysed by dTMP kinase: PDUR_00085.
(6) dTDP <=> dTTP. ATP + dTDP <=> ADP + dTTP (R02093, EC 2.7.4.6). Catalysed by nucleoside-diphosphate kinase: PDUR_17470.

[Ornithine biosynthesis, glutamate => ornithine (module M00028, complete in this genome)]
(1) L-Glutamate <=> N-Acetyl-L-glutamate. Acetyl-CoA + L-Glutamate <=> CoA + N-Acetyl-L-glutamate (R00259, EC 2.3.1.1). Catalysed by amino-acid N-acetyltransferase: PDUR_20325; glutamate N-acetyltransferase / amino-acid N-acetyltransferase: PDUR_25150; N-acetylglutamate synthase: PDUR_02070.
(2) N-Acetyl-L-glutamate <=> N-Acetyl-L-glutamate 5-phosphate. ATP + N-Acetyl-L-glutamate <=> ADP + N-Acetyl-L-glutamate 5-phosphate (R02649, EC 2.7.2.8). Catalysed by acetylglutamate kinase: PDUR_25145.
(3) N-Acetyl-L-glutamate 5-phosphate <=> N-Acetyl-L-glutamate 5-semialdehyde. N-Acetyl-L-glutamate 5-semialdehyde + Orthophosphate + NADP+ <=> N-Acetyl-L-glutamate 5-phosphate + NADPH + H+ (R03443, EC 1.2.1.38). Catalysed by N-acetyl-gamma-glutamyl-phosphate reductase: argC (PDUR_25155).
(4) N-Acetyl-L-glutamate 5-semialdehyde <=> N-Acetylornithine. N-Acetylornithine + 2-Oxoglutarate <=> N-Acetyl-L-glutamate 5-semialdehyde + L-Glutamate (R02283, EC 2.6.1.11). Catalysed by acetylornithine/N-succinyldiaminopimelate aminotransferase: PDUR_25140.
(5) N-Acetylornithine <=> L-Ornithine. N-Acetylornithine + L-Glutamate <=> L-Ornithine + N-Acetyl-L-glutamate (R02282, EC 2.3.1.35). Catalysed by glutamate N-acetyltransferase / amino-acid N-acetyltransferase: PDUR_25150.

[Guanine ribonucleotide biosynthesis, IMP => GDP,GTP (module M00050, complete in this genome)]
(1) IMP <=> Xanthosine 5'-phosphate. IMP + NAD+ + H2O <=> Xanthosine 5'-phosphate + NADH + H+ (R01130, EC 1.1.1.205). Catalysed by IMP dehydrogenase: PDUR_00400, PDUR_14905.
(2) Xanthosine 5'-phosphate <=> GMP. ATP + Xanthosine 5'-phosphate + Ammonia <=> AMP + Diphosphate + GMP (R01230, EC 6.3.5.2). Catalysed by GMP synthase (glutamine-hydrolysing): PDUR_03400. Alternatively: ATP + Xanthosine 5'-phosphate + L-Glutamine + H2O <=> AMP + Diphosphate + GMP + L-Glutamate (R01231, EC 6.3.5.2). Catalysed by GMP synthase (glutamine-hydrolysing): PDUR_03400.
(3) GMP <=> GDP. ATP + GMP <=> ADP + GDP (R00332, EC 2.7.4.8). Catalysed by guanylate kinase: PDUR_12730.
(4) GDP <=> GTP. ATP + GDP <=> ADP + GTP (R00330, EC 2.7.4.6). Catalysed by nucleoside-diphosphate kinase: PDUR_17470.

[Pyrimidine ribonucleotide biosynthesis, UMP => UDP/UTP,CDP/CTP (module M00052, complete in this genome)]
(1) UMP <=> UDP. ATP + UMP <=> ADP + UDP (R00158, EC 2.7.4.22). Catalysed by uridylate kinase: pyrH (PDUR_16410).
(2) UDP <=> UTP. ATP + UDP <=> ADP + UTP (R00156, EC 2.7.4.6). Catalysed by nucleoside-diphosphate kinase: PDUR_17470.
(3) UTP <=> CTP. ATP + UTP + Ammonia <=> ADP + Orthophosphate + CTP (R00571, EC 6.3.4.2). Catalysed by CTP synthase: PDUR_00600. Alternatively: ATP + UTP + L-Glutamine + H2O <=> ADP + Orthophosphate + CTP + L-Glutamate (R00573, EC 6.3.4.2). Catalysed by CTP synthase: PDUR_00600.
(4) CTP <=> CDP. ATP + CDP <=> ADP + CTP (R00570, EC 2.7.4.6). Catalysed by nucleoside-diphosphate kinase: PDUR_17470.

[Pantothenate biosynthesis, valine/L-aspartate => pantothenate (module M00119, complete in this genome)]
(1) L-Valine <=> 3-Methyl-2-oxobutanoic acid. Reaction R01214 (PDUR_20740), as in step 5 of module M00019.
(2) 3-Methyl-2-oxobutanoic acid <=> 2-Dehydropantoate. 5,10-Methylenetetrahydrofolate + 3-Methyl-2-oxobutanoic acid + H2O <=> Tetrahydrofolate + 2-Dehydropantoate (R01226, EC 2.1.2.11). Catalysed by 3-methyl-2-oxobutanoate hydroxymethyltransferase: PDUR_17295.
(3) 2-Dehydropantoate <=> (R)-Pantoate. (R)-Pantoate + NADP+ <=> 2-Dehydropantoate + NADPH + H+ (R02472, EC 1.1.1.169). Catalysed by 2-dehydropantoate 2-reductase: PDUR_19915.
(4) New starting compound: L-Aspartate <=> beta-Alanine. L-Aspartate <=> beta-Alanine + CO2 (R00489, EC 4.1.1.11). Catalysed by aspartate 1-decarboxylase: PDUR_17285.
(5) (R)-Pantoate + beta-Alanine <=> Pantothenate. ATP + (R)-Pantoate + beta-Alanine <=> AMP + Diphosphate + Pantothenate (R02473, EC 6.3.2.1). Catalysed by pantoate--beta-alanine ligase: PDUR_17290.

[Coenzyme A biosynthesis, pantothenate => CoA (module M00120, complete in this genome)]
(1) Pantothenate <=> D-4'-Phosphopantothenate. ATP + Pantothenate <=> ADP + D-4'-Phosphopantothenate (R03018, EC 2.7.1.33). Catalysed by type III pantothenate kinase: PDUR_00315.
(2) D-4'-Phosphopantothenate <=> (R)-4'-Phosphopantothenoyl-L-cysteine. CTP + D-4'-Phosphopantothenate + L-Cysteine <=> CMP + Diphosphate + (R)-4'-Phosphopantothenoyl-L-cysteine (R04231, EC 6.3.2.5). Catalysed by phosphopantothenoylcysteine decarboxylase / phosphopantothenate---cysteine ligase: PDUR_12745.
(3) (R)-4'-Phosphopantothenoyl-L-cysteine <=> Pantetheine 4'-phosphate. (R)-4'-Phosphopantothenoyl-L-cysteine <=> Pantetheine 4'-phosphate + CO2 (R03269, EC 4.1.1.36). Catalysed by phosphopantothenoylcysteine decarboxylase / phosphopantothenate---cysteine ligase: PDUR_12745.
(4) Pantetheine 4'-phosphate <=> Dephospho-CoA. ATP + Pantetheine 4'-phosphate <=> Diphosphate + Dephospho-CoA (R03035, EC 2.7.7.3). Catalysed by pantetheine-phosphate adenylyltransferase: coaD (PDUR_13510).
(5) Dephospho-CoA <=> CoA. ATP + Dephospho-CoA <=> ADP + CoA (R00130, EC 2.7.1.24). Catalysed by dephospho-CoA kinase: PDUR_09925.

[Molybdenum cofactor biosynthesis, GTP => molybdenum cofactor (module M00880, complete in this genome)]
(1) GTP <=> (8S)-3',8-Cyclo-7,8-dihydroguanosine 5'-triphosphate. GTP + S-Adenosyl-L-methionine + Reduced acceptor <=> (8S)-3',8-Cyclo-7,8-dihydroguanosine 5'-triphosphate + 5'-Deoxyadenosine + L-Methionine + Acceptor (R09394, EC 4.1.99.22). Catalysed by GTP 3',8-cyclase: PDUR_13605, PDUR_25570.
(2) (8S)-3',8-Cyclo-7,8-dihydroguanosine 5'-triphosphate <=> Precursor Z. (8S)-3',8-Cyclo-7,8-dihydroguanosine 5'-triphosphate + H2O <=> Precursor Z + Diphosphate (R11372, EC 4.6.1.17). Catalysed by cyclic pyranopterin monophosphate synthase: moaC (PDUR_06300).
(3) Precursor Z <=> Molybdopterin. Precursor Z + 2 Thiocarboxy-[sulfur-carrier protein] <=> Molybdopterin + 2 Sulfur-carrier protein (R09395, EC 2.8.1.12). Catalysed by MoaE-MoaD fusion protein: PDUR_09655.
(4) Molybdopterin <=> Adenylated molybdopterin. ATP + Molybdopterin <=> Diphosphate + Adenylated molybdopterin (R09726, EC 2.7.7.75). Catalysed by molybdopterin adenylyltransferase: PDUR_06305.
(5) Adenylated molybdopterin <=> Molybdoenzyme molybdenum cofactor. Adenylated molybdopterin + Molybdate <=> Molybdoenzyme molybdenum cofactor + AMP + H2O (R09735, EC 2.10.1.1). Catalysed by molybdopterin molybdotransferase: PDUR_15400.

[Adenine ribonucleotide biosynthesis, IMP => ADP,ATP (module M00049, complete in this genome)]
(1) IMP <=> N6-(1,2-Dicarboxyethyl)-AMP. GTP + IMP + L-Aspartate <=> GDP + Orthophosphate + N6-(1,2-Dicarboxyethyl)-AMP (R01135, EC 6.3.4.4). Catalysed by adenylosuccinate synthase: PDUR_27685.
(2) N6-(1,2-Dicarboxyethyl)-AMP <=> AMP. N6-(1,2-Dicarboxyethyl)-AMP <=> Fumarate + AMP (R01083, EC 4.3.2.2). Catalysed by adenylosuccinate lyase: PDUR_03585.
(3) AMP <=> ADP. ATP + AMP <=> 2 ADP (R00127, EC 2.7.4.3). Catalysed by adenylate kinase: PDUR_24350.
(4) ADP <=> ATP. ATP + NDP <=> ADP + Nucleoside triphosphate (R00331, EC 2.7.4.6). Catalysed by nucleoside-diphosphate kinase: PDUR_17470.

[C1-unit interconversion, prokaryotes (module M00140, complete in this genome)]
(1) Tetrahydrofolate <=> 5,10-Methylenetetrahydrofolate. 5,10-Methylenetetrahydrofolate + Glycine + H2O <=> Tetrahydrofolate + L-Serine (R00945, EC 2.1.2.1). Catalysed by glycine hydroxymethyltransferase: PDUR_25485.
(2) 5,10-Methylenetetrahydrofolate <=> 5,10-Methenyltetrahydrofolate. 5,10-Methylenetetrahydrofolate + NADP+ <=> 5,10-Methenyltetrahydrofolate + NADPH (R01220, EC 1.5.1.5). Catalysed by methylenetetrahydrofolate dehydrogenase (NADP+) / methenyltetrahydrofolate cyclohydrolase: PDUR_18390.
(3) 5,10-Methenyltetrahydrofolate <=> 10-Formyltetrahydrofolate. 5,10-Methenyltetrahydrofolate + H2O <=> 10-Formyltetrahydrofolate + H+ (R01655, EC 3.5.4.9). Catalysed by methylenetetrahydrofolate dehydrogenase (NADP+) / methenyltetrahydrofolate cyclohydrolase: PDUR_18390.
(4) 10-Formyltetrahydrofolate <=> Tetrahydrofolate. Tetrahydrofolate + Formate + ATP <=> ADP + Orthophosphate + 10-Formyltetrahydrofolate (R00943, EC 6.3.4.3). Catalysed by formate--tetrahydrofolate ligase: PDUR_25650.

[Formaldehyde assimilation, ribulose monophosphate pathway (module M00345, complete in this genome)]
(1) D-Ribulose 5-phosphate + Formaldehyde <=> D-arabino-Hex-3-ulose 6-phosphate (R05338, EC 4.1.2.43). Catalysed by 3-hexulose-6-phosphate synthase: PDUR_01610, PDUR_26635.
(2) D-arabino-Hex-3-ulose 6-phosphate <=> D-Fructose 6-phosphate (R05339, EC 5.3.1.27). Catalysed by 6-phospho-3-hexuloisomerase: PDUR_01615, PDUR_26630.
(3) D-Fructose 6-phosphate <=> D-Fructose 1,6-bisphosphate. Reaction R00756 (PDUR_11035, PDUR_10475), as in step 3 of module M00001.
(4) D-Fructose 1,6-bisphosphate <=> D-Glyceraldehyde 3-phosphate. Reaction R01068 (PDUR_00610), as in step 4 of module M00001.

[Glycine cleavage system (module M00621, complete in this genome)]
(1) Glycine + Lipoylprotein <=> [Protein]-S8-aminomethyldihydrolipoyllysine + CO2 (R03425, EC 1.4.4.2). Catalysed by glycine cleavage system P protein (glycine dehydrogenase) subunit 1: PDUR_25015; glycine cleavage system P protein (glycine dehydrogenase) subunit 2: PDUR_25020.
(2) [Protein]-S8-aminomethyldihydrolipoyllysine + Tetrahydrofolate <=> Dihydrolipoylprotein + 5,10-Methylenetetrahydrofolate + Ammonia (R04125, EC 2.1.2.10). Catalysed by glycine cleavage system T protein (aminomethyltransferase): PDUR_25010.
(3) Dihydrolipoylprotein <=> Lipoylprotein. Dihydrolipoylprotein + NAD+ <=> Lipoylprotein + NADH + H+ (R03815, EC 1.8.1.4). Catalysed by dihydrolipoyl dehydrogenase: PDUR_15605, PDUR_17970, PDUR_22485.
(4) From the substrate of step 2: Glycine + Tetrahydrofolate <=> Ammonia + 5,10-Methylenetetrahydrofolate. Glycine + Tetrahydrofolate + NAD+ <=> 5,10-Methylenetetrahydrofolate + Ammonia + CO2 + NADH + H+ (R01221, EC 1.4.1.27). Catalysed by glycine cleavage system P protein (glycine dehydrogenase) subunit 1: PDUR_25015; glycine cleavage system P protein (glycine dehydrogenase) subunit 2: PDUR_25020; dihydrolipoyl dehydrogenase: PDUR_15605, PDUR_17970, PDUR_22485; glycine cleavage system T protein (aminomethyltransferase): PDUR_25010; glycine cleavage system H protein: PDUR_25005.

[Galactose degradation, Leloir pathway, galactose => alpha-D-glucose-1P (module M00632, complete in this genome)]
(1) D-Galactose <=> alpha-D-Galactose (R10619, EC 5.1.3.3). Catalysed by aldose 1-epimerase: PDUR_12875, PDUR_22400.
(2) alpha-D-Galactose <=> alpha-D-Galactose 1-phosphate. ATP + alpha-D-Galactose <=> ADP + alpha-D-Galactose 1-phosphate (R01092, EC 2.7.1.6). Catalysed by galactokinase: PDUR_09135.
(3) alpha-D-Galactose 1-phosphate + UDP-glucose <=> UDP-alpha-D-galactose + D-Glucose 1-phosphate. UDP-glucose + alpha-D-Galactose 1-phosphate <=> D-Glucose 1-phosphate + UDP-alpha-D-galactose (R00955, EC 2.7.7.12). Catalysed by UDPglucose--hexose-1-phosphate uridylyltransferase: PDUR_09145.
(4) UDP-alpha-D-galactose <=> UDP-glucose. UDP-glucose <=> UDP-alpha-D-galactose (R00291, EC 5.1.3.2). Catalysed by UDP-glucose 4-epimerase: PDUR_05375, PDUR_09140, PDUR_21440.

[Leucine biosynthesis, 2-oxoisovalerate => 2-oxoisocaproate (module M00432, complete in this genome)]
(1) 3-Methyl-2-oxobutanoic acid + Acetyl-CoA <=> alpha-Isopropylmalate. alpha-Isopropylmalate + CoA <=> Acetyl-CoA + 3-Methyl-2-oxobutanoic acid + H2O (R01213, EC 2.3.3.13). Catalysed by 2-isopropylmalate synthase: PDUR_07770, PDUR_11130.
(2) alpha-Isopropylmalate => (2R,3S)-3-Isopropylmalate. alpha-Isopropylmalate <=> 2-Isopropylmaleate + H2O (R03968, EC 4.2.1.33). Catalysed by 3-isopropylmalate/(R)-2-methylmalate dehydratase large subunit: PDUR_17190; 3-isopropylmalate/(R)-2-methylmalate dehydratase small subunit: PDUR_17185. Then: (2R,3S)-3-Isopropylmalate <=> 2-Isopropylmaleate + H2O (R04001, EC 4.2.1.33). Catalysed by 3-isopropylmalate/(R)-2-methylmalate dehydratase large subunit: PDUR_17190; 3-isopropylmalate/(R)-2-methylmalate dehydratase small subunit: PDUR_17185.
(3) (2R,3S)-3-Isopropylmalate <=> 4-Methyl-2-oxopentanoate. (2R,3S)-3-Isopropylmalate + NAD+ <=> (2S)-2-Isopropyl-3-oxosuccinate + NADH + H+ (R04426, EC 1.1.1.85). Catalysed by 3-isopropylmalate dehydrogenase: PDUR_07800. Then: 4-Methyl-2-oxopentanoate + CO2 <=> (2S)-2-Isopropyl-3-oxosuccinate (R01652). Non-enzymatic.

[Fatty acid biosynthesis, initiation (module M00082, complete in this genome)]
(1) Acetyl-CoA <=> Malonyl-CoA. ATP + Acetyl-CoA + HCO3- <=> ADP + Orthophosphate + Malonyl-CoA (R00742, EC 6.4.1.2). Catalysed by acetyl-CoA carboxylase, biotin carboxylase subunit: PDUR_18415; acetyl-CoA carboxylase carboxyl transferase subunit alpha: PDUR_09805; acetyl-CoA carboxylase carboxyl transferase subunit beta: PDUR_09800; acetyl-CoA carboxylase biotin carboxyl carrier protein: PDUR_18420.
(2) Malonyl-CoA <=> Malonyl-[acyl-carrier protein]. Malonyl-CoA + Acyl-carrier protein <=> CoA + Malonyl-[acyl-carrier protein] (R01626, EC 2.3.1.39). Catalysed by [acyl-carrier-protein] S-malonyltransferase: PDUR_13555.
(3) From the substrate of step 1: Acetyl-CoA <=> Acetyl-[acyl-carrier protein]. Reaction R01624. No gene is listed for this step.
(4) Acetyl-[acyl-carrier protein] + Malonyl-[acyl-carrier protein] <=> Acetoacetyl-[acp]. Reaction R04355 (PDUR_13570, PDUR_21505), as in step 1 of module M00083.
